One subsystem of Lactobacillus_johnsonii_MAG_01__testmultiplegenomes_RAST_fbamodel_SEED_model (TheMEMOLab/SalmonMicrobialGenomeAtlas_SMGA), a genome-scale metabolic model of Lactobacillus johnsonii: 8 reactions and 9 genes.
The model file names no subsystems; reactions are grouped by the subsystem or pathway that their identifiers have in BiGG, VMH, KEGG or MetaCyc, so a group may be only a fragment of its pathway.

1. Carbon dioxide ammonia ligase ADP forming carbamate phosphorylating, EC 6.3.4.16, 6.3.4.16-
   H2O + 2 ATP + CO2 + NH3 → 2 ADP + Phosphate + 3 H+ + Carbamoylphosphate  (cytosol_0)
   Genes: Lactobacillus_johnsonii_MAG_01__testmultiplegenomes.RAST.CDS.7

2. L-Citrulline:L-aspartate ligase (AMP-forming), EC 6.3.4.5
   ATP + L-Aspartate + Citrulline → PPi + AMP + 2 H+ + L-Argininosuccinate  (cytosol_0)
   Genes: Lactobacillus_johnsonii_MAG_01__testmultiplegenomes.RAST.CDS.92

3. 2 Nomega L argininosuccinate arginine lyase fumarate forming, EC 4.3.2.1
   L-Argininosuccinate ⇌ L-Arginine + Fumarate  (cytosol_0)
   Genes: Lactobacillus_johnsonii_MAG_01__testmultiplegenomes.RAST.CDS.91

4. L glutamine D fructose 6 phosphate isomerase deaminating, EC 2.6.1.16
   L-Glutamine + D-fructose-6-phosphate ⇌ L-Glutamate + D-Glucosamine phosphate  (cytosol_0)
   Genes: Lactobacillus_johnsonii_MAG_01__testmultiplegenomes.RAST.CDS.215

5. L-Glutamate:ammonia ligase (ADP-forming), EC 6.3.1.2
   ATP + NH3 + L-Glutamate → ADP + Phosphate + L-Glutamine + H+  (cytosol_0)
   Genes: Lactobacillus_johnsonii_MAG_01__testmultiplegenomes.RAST.CDS.499

6. L-Glutamine amidohydrolase, EC 3.5.1.2, 3.5.1.38, 6.3.5.4
   H2O + L-Glutamine → NH3 + L-Glutamate  (cytosol_0)
   Genes: Lactobacillus_johnsonii_MAG_01__testmultiplegenomes.RAST.CDS.304

7. L-Aspartate:2-oxoglutarate aminotransferase, EC 2.6.1.1
   2-Oxoglutarate + L-Aspartate ⇌ L-Glutamate + Oxaloacetate  (cytosol_0)
   Genes: Lactobacillus_johnsonii_MAG_01__testmultiplegenomes.RAST.CDS.612 or Lactobacillus_johnsonii_MAG_01__testmultiplegenomes.RAST.CDS.613 or Lactobacillus_johnsonii_MAG_01__testmultiplegenomes.RAST.CDS.87

8. L-Glutamate:NADP+ oxidoreductase (transaminating), EC 1.4.1.13
   NADP + 2 L-Glutamate → H+ + NADPH + 2-Oxoglutarate + L-Glutamine  (cytosol_0)
   Genes: unknown gene

Subsystem: Alanine, aspartate and glutamate metabolism